AGORA2 Escherichia coli 1357, a genome-scale metabolic model of Escherichia coli 1357: subsystems with one or two reactions

Carbon fixation pathways in prokaryotes
- 3-hydroxypropanoyl-CoA(4-) ⇌ H2O + acryloyl-CoA(4-) in the cytosol. 3-Hydroxypropionyl-CoA hydro-lyase, encoded by ECOK1357_RS04870 or ECOK1357_RS13385.

Benzoate degradation
- CoA + 3-Oxoadipyl-CoA → Acetyl-CoA + Succinyl-CoA in the cytosol. 3-oxoadipyl-CoA thiolase (EC 2.3.1.174), no gene assigned.

Aminobenzoate degradation
- 4-nitrophenyl phosphate(2-) + H2O → H+ + phosphate + 4-Hydroxynitrobenzene, p-Nitrophenol in the cytosol. 4-Nitrophenyl phosphate phosphohydrolase (EC 3.1.3.1, 3.1.3.2, 3.1.3.41), encoded by ECOK1357_RS15115.
- Benzamide + H2O → benzoate + Ammonium in the cytosol. Acylamide aminohydrolase (EC 3.5.1.4), encoded by ECOK1357_RS00980.

Beta-alanine metabolism
- 4-Aminobutanal + H2O + NAD+ → 4-Aminobutanoate + 2 H+ + NADH in the cytosol. Aminobutyraldehyde Dehydrogenase (EC 1.2.1.-, 1.2.1.19, 1.2.1.3), encoded by ECOK1357_RS20255.
- L-aspartate + H+ → beta-alanine + CO2 in the cytosol. Aspartate 1-Decarboxylase (EC 4.1.1.11, 4.1.1.15), encoded by 670905.3.4819.peg.

Transport, extracellular
- Benzamide [extracellular space] ⇌ Benzamide [periplasm]. Benzamide diffusion extracellular to periplasm, no gene assigned.

Biosynthesis of siderophore group nonribosomal peptides
- H2O + Isochorismate → 2,3-Dihydro-2,3-dihydroxybenzoate + Pyruvate in the cytosol. isochorismatase (EC 3.3.2.1), encoded by ECOK1357_RS16055.
- 2,3-Dihydro-2,3-dihydroxybenzoate + NAD+ ⇌ 2,3-Dihydroxybenzoate + H+ + NADH in the cytosol. 2,3-dihydro-2,3-dihydroxybenzoate dehydrogenase (EC 1.3.1.28), encoded by ECOK1357_RS16060.

Nucleotide sugar metabolism
- dTTP + D-Glucose 1-phosphate + H+ → dTDP-glucose(2-) + Diphosphate in the cytosol. Glucose-1-Phosphate Thymidylyltransferase (EC 2.7.7.24), encoded by ECOK1357_RS15025 or ECOK1357_RS05150.
- dTDP-glucose(2-) → dTDP-4-dehydro-6-deoxy-alpha-D-glucose(2-) + H2O in the cytosol. DTDPglucose 4, 6-Dehydratase (EC 4.2.1.46), encoded by ECOK1357_RS05155.

Heparan sulfate degradation
- H2O + Lactulose → D-Fructose + D-Galactose in the cytosol. B-galactosidase (Lactulose), encoded by 670905.3.1908_12.peg.

tRNA Charging
- L-Glutamyl-tRNA(Glu) + H+ + NADPH → L-Glutamate 1-semialdehyde + NADP+ + tRNA (Glu) in the cytosol. glutamyl-tRNA reductase (EC 1.2.1.70), encoded by ECOK1357_RS19300.
- ATP + L-glutamate + tRNA (Glu) → AMP + L-Glutamyl-tRNA(Glu) + Diphosphate in the cytosol. Glutamyl-tRNA synthetase (EC 6.1.1.17), encoded by ECOK1357_RS13600.

Miscellaneous
- CO2 + H2O ⇌ H+ + Bicarbonate in the cytosol. Carboxylic Acid Dissociation (EC 4.2.1.1), encoded by ECOK1357_RS01575 or ECOK1357_RS14920.

Squalene and cholesterol synthesis
- Isopentenyl diphosphate ⇌ Dimethylallyl diphosphate in the cytosol. Isopentenyl-Diphosphate D-Isomerase (EC 5.3.3.2), encoded by ECOK1357_RS09435.

Oxidative phosphorylation
- H2O + Diphosphate → H+ + 2 phosphate in the cytosol. Inorganic Diphosphatase (EC 3.6.1.1), encoded by ECOK1357_RS02930.

Lipoate metabolism
- ATP + Lipoate ⇌ lipoyl-AMP(1-) + Diphosphate in the cytosol. RE1944 (EC 2.3.1.65), encoded by ECOK1357_RS30390 or ECOK1357_RS30395.

Selenoamino acid metabolism
- ATP + H2O + Selenide → AMP + phosphate + Selenophosphate in the cytosol. Selenophosphate Synthase (EC 2.7.9.3), encoded by ECOK1357_RS22185.

Naphthalene degradation
- Naphthyl-2-methyl-succinic acid + Succinyl-CoA ⇌ Naphthyl-2-methyl-succinyl-CoA + Succinate in the cytosol. Acetyl-CoA:acetoacetyl-CoA transferase, alpha subunit (EC 2.8.3.8) (EC 2.8.3.-), encoded by (ECOK1357_RS21620 or ECOK1357_RS21615) and (ECOK1357_RS21620 or ECOK1357_RS21615).